# De Novo Triacylglycerol Biosynthesis TG(18:0/18:1(9Z)/20:1(11Z)) (SMP0015949, PW016824)

Organism: Homo sapiens
Category: Metabolite Pathway / Metabolic

## Summary
A triglyceride (TG, triacylglycerol, TAG, or triacylglyceride) is an ester derived from glycerol and three fatty acids. Triglycerides are the main constituents of body fat in humans and other animals, as well as vegetable fat. They are also present in the blood to enable the bidirectional transference of adipose fat and blood glucose from the liver, and are a major component of human skin oils. (Wikipedia) De novo biosynthesis of triglycerides is also known as the phosphatidic acid pathway, and it is mainly associated with the liver and adipose tissue. All membrane-localized enzymes are coloured dark green in the image. First, dihydroxyacetone phosphate (or glycerone phosphate) from glycolysis is used by the cytosolic enzyme glycerol-3-phosphate dehydrogenase [NAD(+)] to synthesize sn-glycerol 3-phosphate. Second, the mitochondrial outer membrane enzyme glycerol-3-phosphate acyltransferase esterifies an acyl-group to the sn-1 position of sn-glycerol 3-phosphate to form 1-acyl-sn-glycerol 3-phosphate (lysophosphatidic acid or LPA). The next three steps are localized to the endoplasmic reticulum membrane. The enzyme 1-acyl-sn-glycerol-3-phosphate acyltransferase converts LPA into phosphatidic acid (1,2-diacyl-sn-glycerol 3-phosphate) by esterifying an acyl-group to the sn-2 position of the glycerol backbone. Next, magnesium-dependent phosphatidate phosphatase catalyzes the conversion of phosphatidic acid into diacylglycerol. Last, the enzyme diacylglycerol O-acyltransferase synthesizes triacylglycerol from diacylglycerol and a fatty acyl-CoA.

## Proteins
1-acyl-sn-glycerol-3-phosphate acyltransferase alpha (AGPAT1, Q99943); Diacylglycerol O-acyltransferase 1 (DGAT1, O75907); Glycerol-3-phosphate acyltransferase 1, mitochondrial (GPAM, Q9HCL2); Glycerol-3-phosphate dehydrogenase [NAD(+)], cytoplasmic (GPD1, P21695); Phosphatidate phosphatase LPIN1 (LPIN1, Q14693)

## Metabolites
Coenzyme A; DG(18:0/18:1(9Z)/0:0); Dihydroxyacetone phosphate; Glycerol 3-phosphate; Gondoyl-CoA; Hydrogen Ion; LPA(18:0/0:0); NAD; NADH; Oleoyl-CoA; PA(18:0/18:1(9Z)); Phosphate; Stearoyl-CoA; TG(18:0/18:1(9Z)/20:1(11Z))[iso6]; Water

## Reactions and transport
1. NADH + Dihydroxyacetone phosphate + Hydrogen Ion => NAD + Glycerol 3-phosphate; catalysed by Glycerol-3-phosphate dehydrogenase [NAD(+)], cytoplasmic (GPD1)
2. Stearoyl-CoA + Glycerol 3-phosphate => Coenzyme A + LPA(18:0/0:0); catalysed by Glycerol-3-phosphate acyltransferase 1, mitochondrial (GPAM)
3. LPA(18:0/0:0) + Oleoyl-CoA => Coenzyme A + PA(18:0/18:1(9Z)); catalysed by 1-acyl-sn-glycerol-3-phosphate acyltransferase alpha (AGPAT1)
4. Water + PA(18:0/18:1(9Z)) => DG(18:0/18:1(9Z)/0:0) + Phosphate; catalysed by Phosphatidate phosphatase LPIN1 (LPIN1)
5. DG(18:0/18:1(9Z)/0:0) + Gondoyl-CoA => Coenzyme A + TG(18:0/18:1(9Z)/20:1(11Z))[iso6]; catalysed by Diacylglycerol O-acyltransferase 1 (DGAT1)

## Linked pathways
Glycolysis via Dihydroxyacetone phosphate

## References
PMID 18238778, PMID 21873652, PMID 16214399, PMID 8944226, PMID 24549054, PMID 7772607, PMID 14702039, PMID 17974005